AGORA2 Bacillus cereus BAG1O 1: Caffeine metabolism
Organism: Bacillus cereus BAG1O 1
4 reactions and 1 gene.

1. 1,7-dimethylxanthine:oxygen oxidoreductase
   H2O + O2 + Paraxanthine => 1,7-Dimethyluric acid + Hydrogen peroxide  (cytosol)
   Genes: WP_000917713.1

2. 1-methylxanthine:oxygen oxidoreductase
   1-Methylxanthine + H2O + O2 => 1-Methyluric acid + Hydrogen peroxide  (cytosol)
   Genes: WP_000917713.1

3. 3,7-dimethylxanthine:oxygen oxidoreductase
   3,7-Dimethylxanthine + H2O + O2 => 3,7-Dimethyluric acid + Hydrogen peroxide  (cytosol)
   Genes: WP_000917713.1

4. 7-methylxanthine:oxygen oxidoreductase
   7-Methylxanthine + H2O + O2 => 7-Methyluric acid + Hydrogen peroxide  (cytosol)
   Genes: WP_000917713.1